Empty model structure (qLSLab/integrate), a genome-scale metabolic model of Homo sapiens: subsystems with one or two reactions
The model file names no subsystems; reactions are grouped by the subsystem or pathway that their identifiers have in BiGG, VMH, KEGG or MetaCyc, so a group may be only a fragment of its pathway.

Anaplerotic Reactions
1. ME1, EC 1.1.1.40
   malatec + NADPc → CO2c + NADPHc + pyruvatec  (cytosol)
   Genes: ME1
2. cPPA, EC 3.6.1.1
   H2Oc + Ppic → Hc + 2 Pic  (cytosol)
   Genes: LHPP or PPA1

ROS Detoxification
1. SOD2, EC 1.15.1.1
   2 Hm + 2 superoxideAnionm → H2O2m + O2m  (mitochondrium)
   Genes: SOD2

NAD Metabolism
1. NNT, EC 1.6.1.2, 1.6.1.5
   Hc [cytosol] + NADHm [mitochondrium] + NADPm [mitochondrium] → Hm [mitochondrium] + NADm [mitochondrium] + NADPHm [mitochondrium]
   Genes: NNT

Butanoate metabolism
1. cCA, EC 4.2.1.1
   CO2c + H2Oc → Hc + HCO3c  (cytosol)
   Genes: CA12 or CA2 or CA9 or CA14 or CA6 or CA1 or CA3 or CA4 or CA7 or CA13
2. ECOAH1m, EC 4.2.1.55
   crotonylCoAm + H2Om → 3hydroxybutanoylCoAm  (mitochondrium)
   Genes: ECHDC2

Transport, mitochondria
1. GlnCarrier
   glutaminec [cytosol] + Hc [cytosol] → glutaminem [mitochondrium] + Hm [mitochondrium]

IMP Biosynthesis
1. PAICS1, EC 4.1.1.21
   AIRc + CO2c → 5phosphoribosyl4carboxy5aminoimidazolec + Hc  (cytosol)
   Genes: PAICS

Pyrimidine Biosynthesis
1. DHODH
   Sdihydroorotatec [cytosol] + ubiquinonem [mitochondrium] → orotatec [cytosol] + ubiquinolm [mitochondrium]
   Genes: DHODH

Nucleotide Metabolism
1. CTPS, EC 6.3.4.2
   ATPc + NH3c + UTPc → ADPc + CTPc + 2 Hc + Pic  (cytosol)
   Genes: CTPS2 or CTPS1

Alternate Carbon Metabolism
1. ARGAH, EC 3.5.3.6
   argininec + H2Oc → citrullinec + NH3c  (cytosol)

Methionine and cysteine metabolism
1. HNMT
   SAMc + THFc → 5methylTHFc + SAHc  (cytosol)

Glycine, serine and threonine metabolism
1. mSHMT, EC 2.1.2.1
   serinem + THFm → glycinem + H2Om + 5_10methyleneTHFm  (mitochondrium)
   Genes: SHMT2
2. OBDH
   2oxobutyratec + CoAc + NADc → CO2c + NADHc + propCoAc  (cytosol)

Membrane Lipid Metabolism
1. cACAT, EC 2.3.1.9
   2 acetylCoAc → acetoacetylCoAc + CoAc  (cytosol)
   Genes: ACAT2
2. ACC, EC 6.4.1.2
   acetylCoAc + ATPc + HCO3c → ADPc + Hc + malonylCoAc + Pic  (cytosol)
   Genes: ACACB or ACACA

Fatty acid oxidation
1. FA160ACPH
   H2Oc + hexadecanoyl_ACP → palmitatec + ACPc  (cytosol)
   Genes: OLAH or FASN

Biomass and maintenance functions
1. ATPmaintenance, EC 3.6.1.15, 3.6.1.3, 3.6.1.5
   ATPc + H2Oc → ADPc + Hc + Pic  (cytosol)

beta-Alanine metabolism
1. NBAHH
   carnosinec + H2Oc → bAlac + histidinec  (cytosol)
   Genes: AQP8 or MIP or AQP5 or AQP2 or AQP4 or AQP1
2. HisAlaLigase
   bAlac + ATPc + histidinec → AMPc + carnosinec + Hc + Ppic  (cytosol)
   Genes: CARNS1

Taurine and hypotaurine metabolism
1. CDO1, EC 1.13.11.20
   cysteinec + O2c → 3sulfinoalaninec + 2 Hc  (cytosol)
   Genes: CDO1

Secondary transporters
1. ExSulfitec
   sulfitec [cytosol] → sulfitex [extracellular]

Tyr, Phe, Trp Biosynthesis
1. L-Phenylalanine,tetrahydrobiopterin:oxygen oxidoreductase (4-hydroxylating)
   O2c + phenylalaninec + tetrahydrobiopterinc → dihydrobiopterinc + H2Oc + tyrosinec  (cytosol)

Tyrosine, Tryptophan, and Phenylalanine Metabolism
1. Tyrosine transaminase, EC 2.6.1.1, 2.6.1.5, 2.6.1.57
   AKGc + tyrosinec → hppc + glutamatec  (cytosol)
   Genes: GOT1 or TAT

Propanoate metabolism
1. Acetoacetyl-CoA:acetate CoA-transferase, EC 6.2.1.16
   acetoacetatec + ATPc + CoAc → acetoacetylCoAc + AMPc + Ppic  (cytosol)
   Genes: AACS

Glycerophospholipid metabolism
1. G3PD1, EC 1.1.1.8, 1.1.1.94
   DHAPc + Hc + NADHc → glycerol3Pc + NADc  (cytosol)
   Genes: GPD1

Glycerolipid metabolism
1. GLY3PFAD, EC 1.1.5.3, 1.1.99.5
   FADm + glycerol3Pm → DHAPm + FADH2m  (mitochondrium)